One subsystem of AGORA2 Rikenellaceae nov ERR2221110, a genome-scale metabolic model of Rikenellaceae nov ERR2221110, version 2.01: 18 reactions and 3 genes.

1. Hydrolysis of L-alanyl-L-aspartate, EC 3.4.11.23
   L-alanyl-L-aspartate + H2O ⇌ L-alanine + L-aspartate  (cytosol)
   Genes: ERR2221110.contigs.RAST.CDS.778 or (ERR2221110.contigs.RAST.CDS.1041 or ERR2221110.contigs.RAST.CDS.985)
   MetaNetX MNXR63966

2. Hydrolysis of L-alanyl-L-glutamine, EC 3.4.11.23
   L-alanyl-L-glutamine + H2O ⇌ L-alanine + L-glutamine  (cytosol)
   Genes: ERR2221110.contigs.RAST.CDS.778 or (ERR2221110.contigs.RAST.CDS.985 or ERR2221110.contigs.RAST.CDS.1041)
   MetaNetX MNXR63967

3. Hydrolysis of L-alanyl-L-glutamate, EC 3.4.11.23
   L-alanyl-L-glutamate + H2O ⇌ L-alanine + L-glutamate  (cytosol)
   Genes: ERR2221110.contigs.RAST.CDS.778 or (ERR2221110.contigs.RAST.CDS.1041 or ERR2221110.contigs.RAST.CDS.985)
   MetaNetX MNXR46338

4. Hydrolysis of L-alanylglycine, EC 3.4.11.23
   L-alanylglycine + H2O ⇌ L-alanine + Glycine  (cytosol)
   Genes: ERR2221110.contigs.RAST.CDS.778 or (ERR2221110.contigs.RAST.CDS.985 or ERR2221110.contigs.RAST.CDS.1041)
   MetaNetX MNXR63968

5. Hydrolysis of L-alanyl-L-histidine, EC 3.4.11.23
   L-alanyl-L-histidine + H2O ⇌ L-alanine + L-histidine  (cytosol)
   Genes: ERR2221110.contigs.RAST.CDS.778 or (ERR2221110.contigs.RAST.CDS.985 or ERR2221110.contigs.RAST.CDS.1041)
   MetaNetX MNXR63969

6. Hydrolysis of L-alanyl-L-leucine, EC 3.4.11.23
   L-alanyl-L-leucine + H2O ⇌ L-alanine + L-leucine  (cytosol)
   Genes: ERR2221110.contigs.RAST.CDS.778 or (ERR2221110.contigs.RAST.CDS.985 or ERR2221110.contigs.RAST.CDS.1041)
   MetaNetX MNXR14387

7. Hydrolysis of L-alanyl-L-threonine, EC 3.4.11.23
   L-alanyl-L-threonine + H2O ⇌ L-alanine + L-threonine  (cytosol)
   Genes: ERR2221110.contigs.RAST.CDS.778 or (ERR2221110.contigs.RAST.CDS.1041 or ERR2221110.contigs.RAST.CDS.985)
   MetaNetX MNXR80879

8. Hydrolysis of L-methionyl-L-alanine, EC 3.4.11.23
   H2O + L-methionyl-L-alanine ⇌ L-alanine + L-methionine  (cytosol)
   Genes: ERR2221110.contigs.RAST.CDS.778 or (ERR2221110.contigs.RAST.CDS.985 or ERR2221110.contigs.RAST.CDS.1041)
   MetaNetX MNXR80876

9. Hydrolysis of Glycyl-L-methionine, EC 3.4.11.23
   Glycyl-L-methionine + H2O ⇌ Glycine + L-methionine  (cytosol)
   Genes: ERR2221110.contigs.RAST.CDS.778 or (ERR2221110.contigs.RAST.CDS.1041 or ERR2221110.contigs.RAST.CDS.985)
   MetaNetX MNXR63965

10. Hydrolysis of Glycyl-L-asparagine, EC 3.4.11.23
   Glycyl-L-asparagine + H2O ⇌ L-asparagine + Glycine  (cytosol)
   Genes: ERR2221110.contigs.RAST.CDS.778 or (ERR2221110.contigs.RAST.CDS.1041 or ERR2221110.contigs.RAST.CDS.985)
   MetaNetX MNXR63971

11. Hydrolysis of Glycyl-L-aspartate, EC 3.4.11.23
   Glycyl-L-aspartate + H2O ⇌ L-aspartate + Glycine  (cytosol)
   Genes: ERR2221110.contigs.RAST.CDS.778 or (ERR2221110.contigs.RAST.CDS.1041 or ERR2221110.contigs.RAST.CDS.985)
   MetaNetX MNXR63975

12. Hydrolysis of Glycyl-L-glutamine, EC 3.4.11.23
   Glycyl-L-glutamine + H2O ⇌ L-glutamine + Glycine  (cytosol)
   Genes: ERR2221110.contigs.RAST.CDS.778 or (ERR2221110.contigs.RAST.CDS.985 or ERR2221110.contigs.RAST.CDS.1041)
   MetaNetX MNXR63972

13. Hydrolysis of Glycyl-L-glutamate, EC 3.4.11.23
   Glycyl-L-glutamate + H2O ⇌ L-glutamate + Glycine  (cytosol)
   Genes: ERR2221110.contigs.RAST.CDS.778 or (ERR2221110.contigs.RAST.CDS.1041 or ERR2221110.contigs.RAST.CDS.985)
   MetaNetX MNXR63973

14. Hydrolysis of Glycylleucine, EC 3.4.11.2
   Glycylleucine + H2O ⇌ Glycine + L-leucine  (cytosol)
   Genes: ERR2221110.contigs.RAST.CDS.778 or (ERR2221110.contigs.RAST.CDS.1041 or ERR2221110.contigs.RAST.CDS.985)
   MetaNetX MNXR100349

15. Hydrolysis of Glycylphenylalanine, EC 3.4.11.2
   Glycylphenylalanine + H2O ⇌ Glycine + L-phenylalanine  (cytosol)
   Genes: ERR2221110.contigs.RAST.CDS.778 or (ERR2221110.contigs.RAST.CDS.1041 or ERR2221110.contigs.RAST.CDS.985)
   MetaNetX MNXR100357

16. Hydrolysis of Prolylglycine, EC 3.4.13.18
   Glycylproline + H2O ⇌ Glycine + L-proline  (cytosol)
   Genes: ERR2221110.contigs.RAST.CDS.778 or (ERR2221110.contigs.RAST.CDS.1041 or ERR2221110.contigs.RAST.CDS.985)
   MetaNetX MNXR100360

17. Hydrolysis of Glycyl-L-tyrosine, EC 3.4.11.23
   Glycyl-L-tyrosine + H2O ⇌ Glycine + L-tyrosine  (cytosol)
   Genes: ERR2221110.contigs.RAST.CDS.778 or (ERR2221110.contigs.RAST.CDS.985 or ERR2221110.contigs.RAST.CDS.1041)
   MetaNetX MNXR29607

18. Gly-Cys aminopeptidase
   Gly-Cys + H2O → L-cysteine + Glycine  (cytosol)
   Genes: ERR2221110.contigs.RAST.CDS.778 or (ERR2221110.contigs.RAST.CDS.1041 or ERR2221110.contigs.RAST.CDS.985)
   MetaNetX MNXR29604

Subsystem: Peptide metabolism